pyrimidine deoxyribonucleotides de novo biosynthesis III in an organism or community that the file does not name
Subsystem of UTI89 (PaulineGHG/aucomana), a genome-scale metabolic model of an organism or community that the file does not name. It holds 8 reactions and 12 genes.

1. putative thymidylate kinase (DTMPKI-RXN)
   ATP + dTMP → ADP + dTDP  (cytosol)
   Genes: (UTI89_C1225) or (UTI89_C1168) or (UTI89_C1204) or (UTI89_C1224)

2. nucleoside diphosphate kinase (DTDPKIN-RXN)
   dTDP + ATP → dTTP + ADP  (cytosol)
   Genes: UTI89_C2840

3. HAM1-like protein (RXN-12195)
   H2O + CTP → H+ + phosphate + CDP  (cytosol)
   Genes: UTI89_C3343

4. ribonucleoside diphosphate reductase 1 (CDPREDUCT-RXN)
   CDP + a reduced thioredoxin → dCDP + an oxidized thioredoxin + H2O  (cytosol)
   Genes: (UTI89_C3036) or (UTI89_C2516) or (UTI89_C3035) or (UTI89_C2515) or (UTI89_C3155)

5. nucleoside diphosphate kinase (DCDPKIN-RXN)
   dCDP + ATP → dCTP + ADP  (cytosol)
   Genes: UTI89_C2840

6. ribonucleoside diphosphate reductase 1 (UDPREDUCT-RXN)
   UDP + a reduced thioredoxin → dUDP + an oxidized thioredoxin + H2O  (cytosol)
   Genes: (UTI89_C3036) or (UTI89_C2516) or (UTI89_C3035) or (UTI89_C2515) or (UTI89_C3155)

7. nucleoside diphosphate kinase (DUDPKIN-RXN)
   dUDP + ATP → dUTP + ADP  (cytosol)
   Genes: UTI89_C2840

8. deoxyuridine 5'-triphosphate nucleotidohydrolase (DUTP-PYROP-RXN)
   dUTP + H2O → H+ + dUMP + diphosphate  (cytosol)
   Genes: UTI89_C4184

Genes: UTI89_C3036, UTI89_C2516, UTI89_C3035, UTI89_C2515, UTI89_C3155, UTI89_C2840, UTI89_C1225, UTI89_C1168, UTI89_C1204, UTI89_C1224, UTI89_C4184, UTI89_C3343